One subsystem of SRR22360817_bin.11 (ParkinsonLab/Chicken_microbiome), a genome-scale metabolic model of an organism or community that the file does not name: 5 reactions and 2 genes.
The model file names no subsystems; reactions are grouped by the subsystem or pathway that their identifiers have in BiGG, VMH, KEGG or MetaCyc, so a group may be only a fragment of its pathway.

reaction | equation | compartment | EC | gene rule | PMID
Phenylethylalcohol:NAD+ oxidoreductase | NAD + 2-phenylethanol <-> H+ + NADH + alpha-Tolualdehyde | cytosol | 1.1.1.1 | k141_10437_9161_8016 | -
4-Hydroxyphenylethanol:NAD+ oxidoreductase | NAD + Tyrosol <-> H+ + NADH + 4-Hydroxyphenylacetaldehyde | cytosol | 1.1.1.1 | k141_10437_9161_8016 | -
p-Methylbenzaldehyde:NADP+ oxidoreductase | H2O + NADP + p-Tolualdehyde <-> 2 H+ + NADPH + Toluate | cytosol | 1.2.1.28 | k141_10437_6817_5390 | -
rxn03934 | H2O + NADP + o-Tolualdehyde <-> 2 H+ + NADPH + o-Toluate | cytosol | 1.2.1.28 | k141_10437_6817_5390 | -
rxn03935 | H2O + NADP + m-Tolualdehyde <-> 2 H+ + NADPH + m-toluate | cytosol | 1.2.1.28 | k141_10437_6817_5390 | -

Genes: k141_10437_9161_8016, k141_10437_6817_5390

Subsystem: m-cresol degradation